# Terpenoid backbone biosynthesis - Streptomyces sp. BRB040
KEGG pathway stbr00900
Organism: Streptomyces sp. BRB040 (Prokaryotes > Bacteria > Actinomycetota > Streptomyces)
Genes are placed on KEGG's reference pathway by orthology. The organism may not use every step.
Only part of this genome's gene assignments is listed here.
Class: Metabolism > Metabolism of terpenoids and polyketides

Terpenoids, also known as isoprenoids, are a large class of natural products consisting of isoprene (C5) units. There are two biosynthetic pathways, the mevalonate pathway and the non-mevalonate pathway or the MEP/DOXP pathway, for the terpenoid building blocks: isopentenyl diphosphate (IPP) and dimethylallyl diphosphate (DMAPP). The action of prenyltransferases then generates higher-order building blocks: geranyl diphosphate (GPP), farsenyl diphosphate (FPP), and geranylgeranyl diphosphate (GGPP), which are the precursors of monoterpenoids (C10), sesquiterpenoids (C15), and diterpenoids (C20), respectively. Condensation of these building blocks gives rise to the precursors of sterols (C30) and carotenoids (C40). The MEP/DOXP pathway is absent in higher animals and fungi, but in green plants the MEP/DOXP and mevalonate pathways co-exist in separate cellular compartments. The MEP/DOXP pathway, operating in the plastids, is responsible for the formation of essential oil monoterpenes and linalyl acetate, some sesquiterpenes, diterpenes, and carotenoids and phytol. The mevalonate pathway, operating in the cytosol, gives rise to triterpenes, sterols, and most sesquiterpenes.

## C5 isoprenoid biosynthesis, non-mevalonate pathway (module M00096, complete in this genome)
(1) D-Glyceraldehyde 3-phosphate + Pyruvate <=> 1-Deoxy-D-xylulose 5-phosphate. Pyruvate + D-Glyceraldehyde 3-phosphate <=> 1-Deoxy-D-xylulose 5-phosphate + CO2 (R05636, EC 2.2.1.7). Catalysed by 1-deoxy-D-xylulose-5-phosphate synthase: dxs (ABDE16_05175), dxs (ABDE16_08325).
(2) 1-Deoxy-D-xylulose 5-phosphate => 2-C-Methyl-D-erythritol 4-phosphate. 2-C-Methyl-D-erythritol 4-phosphate + NADP+ <=> 1-Deoxy-D-xylulose 5-phosphate + NADPH + H+ (R05688, EC 1.1.1.267). Catalysed by 1-deoxy-D-xylulose-5-phosphate reductoisomerase: dxr (ABDE16_12725).
(3) 2-C-Methyl-D-erythritol 4-phosphate => 4-(Cytidine 5'-diphospho)-2-C-methyl-D-erythritol. Reaction R05633.
(4) 4-(Cytidine 5'-diphospho)-2-C-methyl-D-erythritol => 2-Phospho-4-(cytidine 5'-diphospho)-2-C-methyl-D-erythritol. Reaction R05634.
(5) 2-Phospho-4-(cytidine 5'-diphospho)-2-C-methyl-D-erythritol => 2-C-Methyl-D-erythritol 2,4-cyclodiphosphate. 2-Phospho-4-(cytidine 5'-diphospho)-2-C-methyl-D-erythritol <=> 2-C-Methyl-D-erythritol 2,4-cyclodiphosphate + CMP (R05637, EC 4.6.1.12). Catalysed by 2-C-methyl-D-erythritol 2,4-cyclodiphosphate synthase: ispF (ABDE16_19860).
(6) 2-C-Methyl-D-erythritol 2,4-cyclodiphosphate => 1-Hydroxy-2-methyl-2-butenyl 4-diphosphate. 2-C-Methyl-D-erythritol 2,4-cyclodiphosphate + 2 Reduced ferredoxin <=> 1-Hydroxy-2-methyl-2-butenyl 4-diphosphate + H2O + 2 Oxidized ferredoxin (R08689, EC 1.17.7.1). Catalysed by (E)-4-hydroxy-3-methylbut-2-enyl-diphosphate synthase: ispG (ABDE16_05180), ispG (ABDE16_12715). Alternatively: 1-Hydroxy-2-methyl-2-butenyl 4-diphosphate + H2O + Oxidized flavodoxin <=> 2-C-Methyl-D-erythritol 2,4-cyclodiphosphate + Reduced flavodoxin (R10859, EC 1.17.7.3). Catalysed by (E)-4-hydroxy-3-methylbut-2-enyl-diphosphate synthase: ispG.
(7) 1-Hydroxy-2-methyl-2-butenyl 4-diphosphate => Isopentenyl diphosphate. Reaction R05884.
(8) Isopentenyl diphosphate <=> Dimethylallyl diphosphate (R01123, EC 5.3.3.2). Catalysed by isopentenyl-diphosphate Delta-isomerase: idi (ABDE16_05265).

## Further reactions
Acetyl-CoA <=> Acetoacetyl-CoA. 2 Acetyl-CoA <=> CoA + Acetoacetyl-CoA (R00238, EC 2.3.1.9). Catalysed by acetyl-CoA C-acetyltransferase: ABDE16_05340.

## Modules complete in this genome
C5 isoprenoid biosynthesis, non-mevalonate pathway (M00096)
